Cardiolipin Biosynthesis CL(18:3(9Z,12Z,15Z)/20:3(8Z,11Z,14Z)/20:4(8Z,11Z,14Z,17Z)/20:5(5Z,8Z,11Z,14Z,17Z)) (SMP0086585, PW087604)

Organism: Caenorhabditis elegans
Category: Metabolic

Description:
Cardiolipin (CL) is an important component of the inner mitochondrial membrane where it constitutes about 20% of the total lipid composition. It is essential for the optimal function of numerous enzymes that are involved in mitochondrial energy metabolism (Wikipedia). Cardiolipin biosynthesis occurs mainly in the mitochondria, but there also exists an alternative synthesis route for CDP-diacylglycerol that takes place in the endoplasmic reticulum. This second route may supplement this pathway. All membrane-localized enzymes are coloured dark green in the image. First, dihydroxyacetone phosphate (or glycerone phosphate) from glycolysis is used by the cytosolic enzyme glycerol-3-phosphate dehydrogenase [NAD(+)] to synthesize sn-glycerol 3-phosphate. Second, the mitochondrial outer membrane enzyme glycerol-3-phosphate acyltransferase esterifies an acyl-group to the sn-1 position of sn-glycerol 3-phosphate to form 1-acyl-sn-glycerol 3-phosphate (lysophosphatidic acid or LPA). Third, the enzyme 1-acyl-sn-glycerol-3-phosphate acyltransferase converts LPA into phosphatidic acid (PA or 1,2-diacyl-sn-glycerol 3-phosphate) by esterifying an acyl-group to the sn-2 position of the glycerol backbone. PA is then transferred to the inner mitochondrial membrane to continue cardiolipin synthesis. Fourth, magnesium-dependent phosphatidate cytidylyltransferase catalyzes the conversion of PA into CDP-diacylglycerol. Fifth, CDP-diacylglycerol--glycerol-3-phosphate 3-phosphatidyltransferase synthesizes phosphatidylglycerophosphate (PGP). Sixth, phosphatidylglycerophosphatase and protein-tyrosine phosphatase dephosphorylates PGP to form phosphatidylglycerol (PG). Last, cardiolipin synthase catalyzes the synthesis of cardiolipin by transferring a phosphatidyl group from a second CDP-diacylglycerol to PG.

Proteins:
Probable glycerol-3-phosphate dehydrogenase 2 (gpdh-2, P34517); Probable cardiolipin synthase (CMP-forming) (crls-1, O01916); Uncharacterized protein (F13D11.3, Q19388); CDP-diacylglycerol--glycerol-3-phosphate 3-phosphatidyltransferase (pgs-1, Q9BL79); Phosphatidate cytidylyltransferase (cdgs-1, P53439); Putative 1-acyl-sn-glycerol-3-phosphate acyltransferase acl-1 (acl-1, Q93841); Probable glycerol-3-phosphate acyltransferase, mitochondrial (acl-6, Q22949)

Metabolites:
CDP-DG(18:3(9Z,12Z,15Z)/20:3(8Z,11Z,14Z)); CDP-DG(20:4(8Z,11Z,14Z,17Z)/20:5(5Z,8Z,11Z,14Z,17Z)); CL(18:3(9Z,12Z,15Z)/20:3(8Z,11Z,14Z)/20:4(8Z,11Z,14Z,17Z)/20:5(5Z,8Z,11Z,14Z,17Z)); Coenzyme A; Cytidine monophosphate; Cytidine triphosphate; Dihomo-gamma-Linolenoyl-CoA; Dihydroxyacetone phosphate; Glycerol 3-phosphate; Hydrogen Ion; LPA(18:3(9Z,12Z,15Z)/0:0); NAD; NADH; PA(18:3(9Z,12Z,15Z)/20:3(8Z,11Z,14Z)); PG(18:3(9Z,12Z,15Z)/20:3(8Z,11Z,14Z)); PGP(18:3(9Z,12Z,15Z)/20:3(8Z,11Z,14Z)); Phosphate; Pyrophosphate; Water; alpha-Linolenoyl-CoA

Reactions:
1. NADH + Dihydroxyacetone phosphate + Hydrogen Ion => NAD + Glycerol 3-phosphate; catalysed by Glycerol-3-phosphate dehydrogenase [NAD(+)], cytoplasmic (gpdh-2)
2. alpha-Linolenoyl-CoA + Glycerol 3-phosphate => Coenzyme A + LPA(18:3(9Z,12Z,15Z)/0:0); catalysed by Probable glycerol-3-phosphate acyltransferase, mitochondrial (acl-6)
3. Dihomo-gamma-Linolenoyl-CoA + LPA(18:3(9Z,12Z,15Z)/0:0) => Coenzyme A + PA(18:3(9Z,12Z,15Z)/20:3(8Z,11Z,14Z)); catalysed by Putative 1-acyl-sn-glycerol-3-phosphate acyltransferase acl-1 (acl-1)
4. Transport: PA(18:3(9Z,12Z,15Z)/20:3(8Z,11Z,14Z)) [Mitochondrial Outer Membrane] => PA(18:3(9Z,12Z,15Z)/20:3(8Z,11Z,14Z)) [Mitochondrial Inner Membrane]
5. Cytidine triphosphate + PA(18:3(9Z,12Z,15Z)/20:3(8Z,11Z,14Z)) => CDP-DG(18:3(9Z,12Z,15Z)/20:3(8Z,11Z,14Z)) + Pyrophosphate; catalysed by Phosphatidate cytidylyltransferase (cdgs-1); EC 2.7.7.41
6. CDP-DG(18:3(9Z,12Z,15Z)/20:3(8Z,11Z,14Z)) + Glycerol 3-phosphate => Cytidine monophosphate + PGP(18:3(9Z,12Z,15Z)/20:3(8Z,11Z,14Z)); catalysed by CDP-diacylglycerol--glycerol-3-phosphate 3-phosphatidyltransferase (pgs-1); EC 2.7.8.5
7. Water + PGP(18:3(9Z,12Z,15Z)/20:3(8Z,11Z,14Z)) => PG(18:3(9Z,12Z,15Z)/20:3(8Z,11Z,14Z)) + Phosphate; catalysed by Uncharacterized protein (F13D11.3)
8. PG(18:3(9Z,12Z,15Z)/20:3(8Z,11Z,14Z)) + CDP-DG(20:4(8Z,11Z,14Z,17Z)/20:5(5Z,8Z,11Z,14Z,17Z)) => Cytidine monophosphate + CL(18:3(9Z,12Z,15Z)/20:3(8Z,11Z,14Z)/20:4(8Z,11Z,14Z,17Z)/20:5(5Z,8Z,11Z,14Z,17Z)); catalysed by Probable cardiolipin synthase (CMP-forming) (crls-1)

Linked pathways:
Glycolysis via Dihydroxyacetone phosphate